Nicotinate and nicotinamide metabolism in Streptococcus pneumoniae TIGR4
Subsystem of Streptococcus pneumoniae TIGR4 (ModelSEED/ProjectNotebooks), a genome-scale metabolic model of Streptococcus pneumoniae TIGR4. It holds 9 reactions and 8 genes.
The model file names no subsystems; reactions are grouped by the subsystem or pathway that their identifiers have in BiGG, VMH, KEGG or MetaCyc, so a group may be only a fragment of its pathway.

reaction | equation | compartment | EC | gene rule | PMID
N-Ribosylnicotinamide:orthophosphate ribosyltransferase | N-Ribosylnicotinamide + Phosphate <-> Ribose 1-phosphate + Nicotinamide | cytosol | 2.4.2.1 | peg_773 or peg_769 | -
Nicotinamide amidohydrolase | H2O + Nicotinamide -> NH3 + Niacin | cytosol | 3.5.1.19, 3.5.1.4 | peg_1476 | -
Nicotinate D-ribonucleoside:orthophosphate ribosyltransferase | Nicotinate D-ribonucleoside + Phosphate <-> Ribose 1-phosphate + Niacin | cytosol | 2.4.2.1 | peg_773 or peg_769 | -
Nicotinate D-ribonucleotide:pyrophosphate phosphoribosyltransferase | PPi + Nicotinate ribonucleotide <-> H+ + PRPP + Niacin | cytosol | 2.4.2.11 | peg_1325 | -
Nicotinate-nucleotide:pyrophosphate phosphoribosyltransferase | Quinolinate + 2 H+ + PRPP -> PPi + CO2 + Nicotinate ribonucleotide | cytosol | 2.4.2.19 | peg_1890 | -
ATP:nicotinamide-nucleotide adenylyltransferase | Nicotinate ribonucleotide + ATP <-> PPi + Deamido-NAD | cytosol | 2.7.7.1, 2.7.7.18 | peg_1630 | -
Deamino-NAD+:ammonia ligase (AMP-forming) | NH3 + Deamido-NAD + ATP -> NAD + PPi + AMP | cytosol | 6.3.1.5, 6.3.5.1 | peg_1324 | -
ATP:nicotinamide-nucleotide adenylyltransferase | Nicotinamide ribonucleotide + ATP <-> NAD + PPi | cytosol | 2.7.7.1, 2.7.7.18 | peg_1630 | -
ATP:NAD+ 2'-phosphotransferase | NAD + ATP <-> ADP + NADP | cytosol | 2.7.1.23 | peg_1017 | -